SRR9206473.asm1 (Gibbons-Lab/2021_microbiome_course_data): Stickland Reaction
Organism: an organism or community that the file does not name
3 reactions and 2 genes.
The model file names no subsystems; reactions are grouped by the subsystem or pathway that their identifiers have in BiGG, VMH, KEGG or MetaCyc, so a group may be only a fragment of its pathway.

reaction | equation | compartment | EC | gene rule | PMID
Branched-chain-amino-acid transaminase | (S)-3-Methyl-2-oxopentanoate + L-Glutamate <-> 2-Oxoglutarate + L-Isoleucine | cytosol | - | k141_823_19 | -
OIVD2E | (S)-3-Methyl-2-oxopentanoate + Coenzyme A + 4 H+ + Nicotinamide adenine dinucleotide -> CO2 + 2-methylbutanoyl-CoA + Nicotinamide adenine dinucleotide - reduced | cytosol | - | - | -
VOR2bE | 3-Methyl-2-oxobutanoate + Coenzyme A + Oxidized ferredoxin -> CO2 + Reduced ferredoxin + H+ + Isobutyryl-CoA | cytosol | - | k141_4268_34 | -